BiGGr 42897_88: Nucleotide Metabolism
Organism: Shigella flexneri 2a (genome 42897.88)
9 reactions and 9 genes.
The model file names no subsystems; reactions are grouped by the subsystem or pathway that their identifiers have in BiGG, VMH, KEGG or MetaCyc, so a group may be only a fragment of its pathway.

reaction | equation | compartment | EC | gene rule | PMID
cytidine kinase (GTP) | cytidine + GTP(4-) => cytidine 5'-monophosphate(2-) + GDP(3-) + hydron | cytosol | - | KCNLKOCK_00929 | -
deoxyuridine phosphorylase | 2'-deoxyuridine + hydrogenphosphate <=> 2-deoxy-alpha-D-ribose 1-phosphate(2-) + uracil | cytosol | - | KCNLKOCK_03377 or KCNLKOCK_03375 | -
purine-nucleoside phosphorylase (Deoxyadenosine) | 2'-deoxyadenosine + hydrogenphosphate <=> 2-deoxy-alpha-D-ribose 1-phosphate(2-) + adenine | cytosol | - | KCNLKOCK_03375 | -
uridine kinase (ATP:Uridine) | ATP(4-) + uridine => ADP(3-) + hydron + uridine 5'-monophosphate(2-) | cytosol | - | KCNLKOCK_00929 | -
Nucleoside triphosphate pyrophosphorylase (gtp) | GTP(4-) + water => guanosine 5'-monophosphate(2-) + hydron + diphosphate(3-) | cytosol | - | KCNLKOCK_03262 or KCNLKOCK_00209 | -
ADPribose diphosphatase | ADP-D-ribose(2-) + water => adenosine 5'-monophosphate(2-) + 2 hydron + D-ribofuranose 5-phosphate(2-) | cytosol | - | KCNLKOCK_04500 or KCNLKOCK_04859 | -
Nucleoside triphosphate pyrophosphorylase (itp) | water + ITP(4-) => hydron + IMP(2-) + diphosphate(3-) | cytosol | - | KCNLKOCK_00051 | -
Nucleoside triphosphate pyrophosphorylase (xtp) | water + XTP(4-) => hydron + diphosphate(3-) + 5'-xanthylate(2-) | cytosol | - | KCNLKOCK_00051 | -
pyridoxamine kinase | ATP(4-) + pyridoxaminium(1+) => ADP(3-) + hydron + pyridoxamine 5'-phosphate(1-) | cytosol | - | KCNLKOCK_00565 | -

Genes: KCNLKOCK_00929, KCNLKOCK_03377, KCNLKOCK_03375, KCNLKOCK_03262, KCNLKOCK_00209, KCNLKOCK_04500, KCNLKOCK_04859, KCNLKOCK_00051, KCNLKOCK_00565